Pathway: Sulfur cycle - Acinetobacter calcoaceticus
KEGG pathway acal01320
Organism: Acinetobacter calcoaceticus (Prokaryotes > Bacteria > other Gammaproteobacteria > Acinetobacter)
The steps and any description are KEGG's general ones. This genome's genes are matched to them by orthology.
Class: Pathway map

Sulfur is one of the six most common chemical elements CHNOPS that constitute living organisms. This map shows a biogeochemical cycle of sulfur compounds and how different microorganisms are responsible for chemical transformations under different environments including atmospheric, hydrospheric and lithospheric environments. Details of chemical reactions and responsible enzymes are shown in map00920 for Sulfur metabolism. Here chemical transformations are represented by KEGG modules, including sulfur reduction from elemental sulfur to hydrogen sulfide by sulfur-reducing bacteria and archaea, sulfide oxidation from hydrogen sulfide to elemental sulfur by sulfur-oxidizing phototrophs, sulfur oxidataion from thiosulfate to sulfate by sulfur-oxidizing chemotrophs, dissimilatory sulfate reduction by sulfate-reducing bacteria and archaea, and assimilatory sulfate reduction by both prokaryotes and eukaryotes excluding animals.

Assimilatory sulfate reduction, sulfate => H2S (module M00176, partly present)
(1) Sulfate => Adenylyl sulfate. ATP + Sulfate <=> Diphosphate + Adenylyl sulfate (R00529, EC 2.7.7.4). Catalysed by sulfate adenylyltransferase subunit 1: BUM88_04845; sulfate adenylyltransferase subunit 2: BUM88_04840.
(2) Adenylyl sulfate => 3'-Phosphoadenylyl sulfate. Reaction R00509. No gene is listed for this step.
(3) 3'-Phosphoadenylyl sulfate => Sulfite. Thioredoxin + 3'-Phosphoadenylyl sulfate <=> Thioredoxin disulfide + Sulfite + Adenosine 3',5'-bisphosphate (R02021, EC 1.8.4.8). Catalysed by phosphoadenosine phosphosulfate reductase: BUM88_15990.
(4) Sulfite => Hydrogen sulfide. Hydrogen sulfide + 3 NADP+ + 3 H2O <=> Sulfite + 3 NADPH + 3 H+ (R00858, EC 1.8.1.2). Catalysed by sulfite reductase (NADPH) flavoprotein alpha-component: BUM88_16120; sulfite reductase (NADPH) hemoprotein beta-component: BUM88_16390.

Further reactions
  Hydrogen sulfide => L-Cysteine. O-Acetyl-L-serine + Hydrogen sulfide <=> L-Cysteine + Acetate (R00897, EC 2.5.1.47). Catalysed by cysteine synthase: BUM88_00855.

Modules complete in this genome
  Cysteine biosynthesis, serine => cysteine (M00021)
